One subsystem of Path2Models BMID000000140989, a genome-scale metabolic model of Salmonella bongori (strain ATCC 43975 / DSM 13772 / NCTC 12419): 6 reactions and 5 genes.
The model assigns no subsystems; reactions are grouped by the KEGG pathway of their KEGG reaction, so a group may be only a fragment of its pathway. Arrows are two-way because the pipeline did not curate directions.

1. salicylate,NADH:oxygen oxidoreductase (1-hydroxylating, decarboxylating), EC 1.14.13.1
   2 H(+) + NADH(2-) + salicylate + dioxygen <-> CO(2) + catechol + H2O + NAD(+)  (intracellular)
   Genes: SBG_RS10210 [SBG_1987]

2. salicylate,NADH:oxygen oxidoreductase (1-hydroxylating,decarboxylating), EC 1.14.13.1
   H(+) + H(+) + NADH(2-) + dioxygen + 3-methylsalicylate <-> 3-methylcatechol + CO(2) + H2O + NAD(+)  (intracellular)
   Genes: SBG_RS10210 [SBG_1987]

3. salicylate,NADH:oxygen oxidoreductase (1-hydroxylating,decarboxylating), EC 1.14.13.1
   H(+) + H(+) + NADH(2-) + dioxygen + 4-Hydroxymethylsalicylate <-> 4-Hydroxymethylcatechol + CO(2) + H2O + NAD(+)  (intracellular)
   Genes: SBG_RS10210 [SBG_1987]

4. salicylate,NADH:oxygen oxidoreductase (1-hydroxylating,decarboxylating), EC 1.14.13.1
   2 H(+) + NADH(2-) + dioxygen + 4-methylsalicylate <-> CO(2) + H2O + NAD(+) + 4-methylcatechol  (intracellular)
   Genes: SBG_RS10210 [SBG_1987]

5. 1-hydroxymethylnaphthalene:NAD+ oxidoreductase, EC 1.1.1.1
   H(+) + NADH(2-) + 1-naphthaldehyde <-> (1-naphthyl)methanol + NAD(+)  (intracellular)
   Genes: adhP [SBG_1387] or SBG_RS07525 [SBG_1455] or adhE [SBG_1611] or yiaY [SBG_3264]

6. (2-naphthyl)methanol:NAD+ oxidoreductase, EC 1.1.1.1, 1.1.1.90
   H(+) + NADH(2-) + 2-naphthaldehyde <-> (2-naphthyl)methanol + NAD(+)  (intracellular)
   Genes: adhP [SBG_1387] or SBG_RS07525 [SBG_1455] or adhE [SBG_1611] or yiaY [SBG_3264]

Genes: SBG_RS10210, adhP, SBG_RS07525, adhE, yiaY

Subsystem: Naphthalene degradation